459_or_mb1_mdr_rdr_dp_mb2_lib_bz_fix (JorgeAEP/JorgeEspejel_MasterThesis): Fatty acid synthesis
Organism: an organism or community that the file does not name
3 reactions and 4 genes.
The model file names no subsystems; reactions are grouped by the subsystem or pathway that their identifiers have in BiGG, VMH, KEGG or MetaCyc, so a group may be only a fragment of its pathway.

1. B-ketoacyl synthetase (octadecanoate) (KAS13), EC 2.3.1.41
   Acetyl-CoA + 23 H+ + 8 Malonyl CoA + 16 NADPH => 8 CO2 + 9 CoA + 7 H2O + 16 NADP+ + Octadecanoate (n-C18:0)  (cytosol)
   Genes: (FOINLA_02479 and FOINLA_03802 and FOINLA_03805) or (FOINLA_02479 and FOINLA_03494 and FOINLA_03802 and FOINLA_03805)
   MetaNetX MNXR100911

2. B-ketoacyl synthetase (n-C18:1) (KAS17)
   Acetyl-CoA + 22 H+ + 8 Malonyl CoA + 15 NADPH => 8 CO2 + 9 CoA + 7 H2O + 15 NADP+ + Octadecenoate (n-C18:1)  (cytosol)
   Genes: (FOINLA_02479 and FOINLA_03802 and FOINLA_03805) or (FOINLA_02479 and FOINLA_03494 and FOINLA_03802 and FOINLA_03805)
   MetaNetX MNXR100915

3. B-ketoacyl synthetase (n-C16:1) (KAS7)
   Acetyl-CoA + 19 H+ + 7 Malonyl CoA + 13 NADPH => 7 CO2 + 8 CoA + 6 H2O + Hexadecenoate (n-C16:1) + 13 NADP+  (cytosol)
   Genes: (FOINLA_02479 and FOINLA_03802 and FOINLA_03805) or (FOINLA_02479 and FOINLA_03494 and FOINLA_03802 and FOINLA_03805)
   MetaNetX MNXR100923

Genes: FOINLA_02479, FOINLA_03802, FOINLA_03805, FOINLA_03494